Transport, extracellular in Streptococcus lutetiensis 033
Subsystem of AGORA2 Streptococcus lutetiensis 033, a genome-scale metabolic model of Streptococcus lutetiensis 033, version 2.01. It holds 129 reactions and 94 genes.

1. meso-2,6-Diaminoheptanedioate transport via proton symport, reversible (26DAPt2r)
   meso-2,6-Diaminoheptanedioate [extracellular space] + H+ [extracellular space] <=> meso-2,6-Diaminoheptanedioate [cytosol] + H+ [cytosol]

2. 2-Demethylmenaquinone 8 uptake via ABC transporter (2DMMQ8abc)
   2-Demethylmenaquinone 8 [extracellular space] + ATP [cytosol] + H2O [cytosol] => 2-Demethylmenaquinone 8 [cytosol] + ADP [cytosol] + H+ [cytosol] + phosphate [cytosol]

3. L-Dopa transport in via proton symport (34DHPHEt2)
   L-dopa [extracellular space] + H+ [extracellular space] => L-dopa [cytosol] + H+ [cytosol]

4. 4-aminobenzoic acid transport via proton symport (4ABZt2)
   4-Aminobenzoate [extracellular space] + H+ [extracellular space] => 4-Aminobenzoate [cytosol] + H+ [cytosol]

5. L-Dopa transport in via proton symport (5HTRPt2)
   5-hydroxy-L-tryptophan [extracellular space] + H+ [extracellular space] => 5-hydroxy-L-tryptophan [cytosol] + H+ [cytosol]

6. Acetaldehyde Reversible Transport (ACALDt)
   Acetaldehyde [extracellular space] <=> Acetaldehyde [cytosol]

7. N-Acetyl-D-glucosamine transport via PEP:Pyr PTS (ACGApts), EC 2.7.1.69
   N-acetyl-D-glucosamine [extracellular space] + Phosphoenolpyruvate [cytosol] => N-acetyl-D-glucosamine 6-phosphate(2-) [cytosol] + Pyruvate [cytosol]
   Genes: unknown genes and g.206799.CDS.208 and g.206799.CDS.354

8. R acetoin diffusion (ACTNdiff)
   (R)-Acetoin [extracellular space] <=> (R)-Acetoin [cytosol]

9. acetate transporter (ACtr)
   Acetate [extracellular space] <=> Acetate [cytosol]

10. L-alanyl-L-aspartate transport via ABC system (ALAASPabc)
   L-alanyl-L-aspartate [extracellular space] + ATP [cytosol] + H2O [cytosol] => ADP [cytosol] + L-alanyl-L-aspartate [cytosol] + H+ [cytosol] + phosphate [cytosol]
   Genes: g.206799.CDS.120 or g.206799.CDS.385 or g.206799.CDS.29 or (g.206799.CDS.1004 or g.206799.CDS.586 or g.206799.CDS.1361)

11. L-alanyl-L-glutamine transport via ABC system (ALAGLNabc)
   L-alanyl-L-glutamine [extracellular space] + ATP [cytosol] + H2O [cytosol] => ADP [cytosol] + L-alanyl-L-glutamine [cytosol] + H+ [cytosol] + phosphate [cytosol]
   Genes: g.206799.CDS.120 or g.206799.CDS.385 or g.206799.CDS.29 or (g.206799.CDS.586 or g.206799.CDS.1004 or g.206799.CDS.1361)

12. L-alanyl-L-glutamate transport via ABC system (ALAGLUabc)
   L-alanyl-L-glutamate [extracellular space] + ATP [cytosol] + H2O [cytosol] => ADP [cytosol] + L-alanyl-L-glutamate [cytosol] + H+ [cytosol] + phosphate [cytosol]
   Genes: g.206799.CDS.120 or g.206799.CDS.385 or g.206799.CDS.29 or (g.206799.CDS.1004 or g.206799.CDS.586 or g.206799.CDS.1361)

13. L-alanylglycine transport via ABC system (ALAGLYabc)
   L-alanylglycine [extracellular space] + ATP [cytosol] + H2O [cytosol] => ADP [cytosol] + L-alanylglycine [cytosol] + H+ [cytosol] + phosphate [cytosol]
   Genes: g.206799.CDS.120 or g.206799.CDS.385 or g.206799.CDS.29 or (g.206799.CDS.1004 or g.206799.CDS.586 or g.206799.CDS.1361)

14. L-alanyl-L-histidine transport via ABC system (ALAHISabc)
   L-alanyl-L-histidine [extracellular space] + ATP [cytosol] + H2O [cytosol] => ADP [cytosol] + L-alanyl-L-histidine [cytosol] + H+ [cytosol] + phosphate [cytosol]
   Genes: g.206799.CDS.120 or g.206799.CDS.385 or g.206799.CDS.29 or (g.206799.CDS.586 or g.206799.CDS.1004 or g.206799.CDS.1361)

15. L-alanyl-L-leucine transport via ABC system (ALALEUabc)
   L-alanyl-L-leucine [extracellular space] + ATP [cytosol] + H2O [cytosol] => ADP [cytosol] + L-alanyl-L-leucine [cytosol] + H+ [cytosol] + phosphate [cytosol]
   Genes: g.206799.CDS.120 or g.206799.CDS.385 or g.206799.CDS.29 or (g.206799.CDS.1004 or g.206799.CDS.586 or g.206799.CDS.1361)

16. L-alanyl-L-threonine transport via ABC system (ALATHRabc)
   L-alanyl-L-threonine [extracellular space] + ATP [cytosol] + H2O [cytosol] => ADP [cytosol] + L-alanyl-L-threonine [cytosol] + H+ [cytosol] + phosphate [cytosol]
   Genes: g.206799.CDS.120 or g.206799.CDS.385 or g.206799.CDS.29 or (g.206799.CDS.1361 or g.206799.CDS.1004 or g.206799.CDS.586)

17. L-Alanine Reversible Transport via Proton Symport (ALAt2r)
   L-alanine [extracellular space] + H+ [extracellular space] <=> L-alanine [cytosol] + H+ [cytosol]

18. arbutin transport via PEP:Pyr PTS (ARBTpts)
   Arbutin [extracellular space] + Phosphoenolpyruvate [cytosol] => Arbutin 6-phosphate [cytosol] + Pyruvate [cytosol]
   Genes: (g.206799.CDS.1862 or g.206799.CDS.1605 or g.206799.CDS.1730 or g.206799.CDS.1494) and (g.206799.CDS.1862 or g.206799.CDS.1730 or g.206799.CDS.1605 or g.206799.CDS.1494) and (g.206799.CDS.1862 or g.206799.CDS.1494 or g.206799.CDS.1605 or g.206799.CDS.1730) and g.206799.CDS.354 and g.206799.CDS.208

19. L-arabinose transport via ABC system (ARBabc), EC 3.6.3.17
   L-arabinose [extracellular space] + ATP [cytosol] + H2O [cytosol] => ADP [cytosol] + L-arabinose [cytosol] + H+ [cytosol] + phosphate [cytosol]
   Genes: ((g.206799.CDS.733 or g.206799.CDS.727) and (g.206799.CDS.628 or g.206799.CDS.911) and (g.206799.CDS.589 or g.206799.CDS.406)) or (g.206799.CDS.573 or g.206799.CDS.149)

20. L arginine transport in via proton symport (ARGt2)
   L-arginine [extracellular space] + H+ [extracellular space] => L-arginine [cytosol] + H+ [cytosol]
   Genes: g.206799.CDS.1558 or g.206799.CDS.1712

21. Biotin transport via ABC system (BTNabc)
   ATP [cytosol] + Biotin [extracellular space] + H2O [cytosol] => ADP [cytosol] + Biotin [cytosol] + H+ [cytosol] + phosphate [cytosol]
   Genes: g.206799.CDS.1359

22. Benzamide transport via proton symport (BZAMt2r)
   Benzamide [extracellular space] + H+ [extracellular space] <=> Benzamide [cytosol] + H+ [cytosol]

23. beta-glucuronidase reaction product export Benzoate (BZte)
   benzoate [cytosol] => benzoate [extracellular space]

24. Calcium transport via proton antiport, irreversible (CAt4i)
   calcium(2+) [extracellular space] + H+ [cytosol] => calcium(2+) [cytosol] + H+ [extracellular space]

25. cadmium transport out via ABC system (CD2abc1), EC 3.6.3.3, 3.6.3.46
   ATP [cytosol] + Cadmium [cytosol] + H2O [cytosol] => ADP [cytosol] + Cadmium [extracellular space] + H+ [cytosol] + phosphate [cytosol]
   Genes: g.206799.CDS.637 or g.206799.CDS.1473

26. cellobiose transport via PEPPyr PTS (CELBpts)
   cellobiose [extracellular space] + Phosphoenolpyruvate [cytosol] => 6-Phospho-beta-D-glucosyl-(1,4)-D-glucose [cytosol] + Pyruvate [cytosol]
   Genes: ((g.206799.CDS.487 or g.206799.CDS.1902) and (g.206799.CDS.684 or g.206799.CDS.1107)) or (g.206799.CDS.1441 or g.206799.CDS.855)

27. L-cysteinylglycine transport via ABC system (CGLYabc)
   ATP [cytosol] + L-cysteinylglycine [extracellular space] + H2O [cytosol] => ADP [cytosol] + L-cysteinylglycine [cytosol] + H+ [cytosol] + phosphate [cytosol]
   Genes: g.206799.CDS.120 or g.206799.CDS.385 or g.206799.CDS.29 or (g.206799.CDS.1361 or g.206799.CDS.586 or g.206799.CDS.1004)

28. CO2 Transporter via Diffusion (CO2t)
   CO2 [extracellular space] <=> CO2 [cytosol]

29. cobalt transport in/out via permease (no H+) (COBALTt5)
   Co2+ [cytosol] <=> Co2+ [extracellular space]
   Genes: g.206799.CDS.1774

30. cytosine transport in via proton symport (CSNt2)
   cytosine [extracellular space] + H+ [extracellular space] => cytosine [cytosol] + H+ [cytosol]

31. L-cysteine transport via ABC system (CYSabc), EC 3.6.3.21
   ATP [cytosol] + L-cysteine [extracellular space] + H2O [cytosol] => ADP [cytosol] + L-cysteine [cytosol] + H+ [cytosol] + phosphate [cytosol]
   Genes: g.206799.CDS.1554 or g.206799.CDS.211

32. diacetyl transport out via proton antiport (DACTt3)
   Diacetyl [cytosol] + H+ [extracellular space] => Diacetyl [extracellular space] + H+ [cytosol]

33. Dopamine transport out via proton symport (DOPAt2)
   Dopamine [cytosol] + H+ [cytosol] => Dopamine [extracellular space] + H+ [extracellular space]

34. ethanol reversible transport via proton symport (ETOHt2r)
   Ethanol [extracellular space] + H+ [extracellular space] <=> Ethanol [cytosol] + H+ [cytosol]

35. iron (II) transport via ABC system (FE2abc)
   ATP [cytosol] + Fe2+ [extracellular space] + H2O [cytosol] => ADP [cytosol] + Fe2+ [cytosol] + H+ [cytosol] + phosphate [cytosol]
   Genes: g.206799.CDS.202

36. iron (III) transport via ABC system (FE3abc), EC 3.6.3.30
   ATP [cytosol] + Fe3+ [extracellular space] + H2O [cytosol] => ADP [cytosol] + Fe3+ [cytosol] + H+ [cytosol] + phosphate [cytosol]

37. formate transport via diffusion (FORt)
   Formate [extracellular space] <=> Formate [cytosol]

38. D-fructose transport via PEP:Pyr PTS (FRUpts)
   D-Fructose [extracellular space] + Phosphoenolpyruvate [cytosol] => D-Fructose 1-phosphate [cytosol] + Pyruvate [cytosol]
   Genes: g.206799.CDS.1874 and g.206799.CDS.354 and g.206799.CDS.1874 and g.206799.CDS.208 and g.206799.CDS.1874

39. Galactitol transport via PEP:Pyr PTS (GALTpts)
   galactitol [extracellular space] + Phosphoenolpyruvate [cytosol] => Galactitol 1-phosphate [cytosol] + Pyruvate [cytosol]
   Genes: g.206799.CDS.208 and unknown gene and g.206799.CDS.354 and unknown genes

40. D-glucosamine transport via PEP:Pyr PTS (GAMpts)
   D-Glucosamine [extracellular space] + Phosphoenolpyruvate [cytosol] => D-Glucosamine 6-phosphate [cytosol] + Pyruvate [cytosol]
   Genes: g.206799.CDS.208 and g.206799.CDS.354

41. D-glucose transport via ABC system (GLCabc), EC 3.6.3.17
   ATP [cytosol] + D-glucose [extracellular space] + H2O [cytosol] => ADP [cytosol] + D-glucose [cytosol] + H+ [cytosol] + phosphate [cytosol]
   Genes: ((g.206799.CDS.911 or g.206799.CDS.628) and (g.206799.CDS.589 or g.206799.CDS.406) and (g.206799.CDS.727 or g.206799.CDS.733)) or (g.206799.CDS.149 or g.206799.CDS.573)

42. D-glucose transport via PEP:Pyr PTS (GLCpts)
   D-glucose [extracellular space] + Phosphoenolpyruvate [cytosol] => D-Glucose 6-phosphate [cytosol] + Pyruvate [cytosol]
   Genes: unknown genes and g.206799.CDS.208 and g.206799.CDS.354 and unknown gene) or (g.206799.CDS.160 and g.206799.CDS.160)

43. L-glutamine transport via ABC system (GLNabc), EC 3.6.3.21
   ATP [cytosol] + L-glutamine [extracellular space] + H2O [cytosol] => ADP [cytosol] + L-glutamine [cytosol] + H+ [cytosol] + phosphate [cytosol]
   Genes: unknown gene and g.206799.CDS.1022 and unknown gene

44. Glycyl-L-asparagine transport via ABC system (GLYASNabc)
   ATP [cytosol] + Glycyl-L-asparagine [extracellular space] + H2O [cytosol] => ADP [cytosol] + Glycyl-L-asparagine [cytosol] + H+ [cytosol] + phosphate [cytosol]
   Genes: g.206799.CDS.120 or g.206799.CDS.385 or g.206799.CDS.29 or (g.206799.CDS.1004 or g.206799.CDS.586 or g.206799.CDS.1361)

45. Glycyl-L-aspartate transport via ABC system (GLYASPabc)
   ATP [cytosol] + Glycyl-L-aspartate [extracellular space] + H2O [cytosol] => ADP [cytosol] + Glycyl-L-aspartate [cytosol] + H+ [cytosol] + phosphate [cytosol]
   Genes: g.206799.CDS.120 or g.206799.CDS.385 or g.206799.CDS.29 or (g.206799.CDS.586 or g.206799.CDS.1004 or g.206799.CDS.1361)

46. Gly-Cys ABC transporter (GLYCYSabc)
   ATP [cytosol] + Gly-Cys [extracellular space] + H2O [cytosol] => ADP [cytosol] + Gly-Cys [cytosol] + H+ [cytosol] + phosphate [cytosol]
   Genes: g.206799.CDS.120 or g.206799.CDS.385 or g.206799.CDS.29 or (g.206799.CDS.1361 or g.206799.CDS.586 or g.206799.CDS.1004)

47. Glycyl-L-glutamine transport via ABC system (GLYGLNabc)
   ATP [cytosol] + Glycyl-L-glutamine [extracellular space] + H2O [cytosol] => ADP [cytosol] + Glycyl-L-glutamine [cytosol] + H+ [cytosol] + phosphate [cytosol]
   Genes: g.206799.CDS.120 or g.206799.CDS.385 or g.206799.CDS.29 or (g.206799.CDS.1361 or g.206799.CDS.586 or g.206799.CDS.1004)

48. Glycyl-L-glutamate transport via ABC system (GLYGLUabc)
   ATP [cytosol] + Glycyl-L-glutamate [extracellular space] + H2O [cytosol] => ADP [cytosol] + Glycyl-L-glutamate [cytosol] + H+ [cytosol] + phosphate [cytosol]
   Genes: g.206799.CDS.120 or g.206799.CDS.385 or g.206799.CDS.29 or (g.206799.CDS.1004 or g.206799.CDS.586 or g.206799.CDS.1361)

49. Transport of Glycylleucine by the Apical Pept1 Amino Acid Transporters (GLYLEUPEPT1tc)
   Glycylleucine [extracellular space] + H+ [extracellular space] => Glycylleucine [cytosol] + H+ [cytosol]
   Genes: g.206799.CDS.120 or g.206799.CDS.385 or g.206799.CDS.29 or (g.206799.CDS.1361 or g.206799.CDS.1004 or g.206799.CDS.586)

50. Glycyl-L-methionine transport via ABC system (GLYMETabc)
   ATP [cytosol] + Glycyl-L-methionine [extracellular space] + H2O [cytosol] => ADP [cytosol] + Glycyl-L-methionine [cytosol] + H+ [cytosol] + phosphate [cytosol]
   Genes: g.206799.CDS.120 or g.206799.CDS.385 or g.206799.CDS.29 or (g.206799.CDS.586 or g.206799.CDS.1004 or g.206799.CDS.1361)

51. Glycyl-L-phenylalanine transport via ABC system (GLYPHEabc)
   ATP [cytosol] + Glycylphenylalanine [extracellular space] + H2O [cytosol] => ADP [cytosol] + Glycylphenylalanine [cytosol] + H+ [cytosol] + phosphate [cytosol]
   Genes: g.206799.CDS.120 or g.206799.CDS.385 or g.206799.CDS.29 or (g.206799.CDS.1004 or g.206799.CDS.586 or g.206799.CDS.1361)

52. Glycyl-L-proline transport via ABC system (GLYPROabc)
   ATP [cytosol] + Glycylproline [extracellular space] + H2O [cytosol] => ADP [cytosol] + Glycylproline [cytosol] + H+ [cytosol] + phosphate [cytosol]
   Genes: g.206799.CDS.120 or g.206799.CDS.385 or g.206799.CDS.29 or (g.206799.CDS.1004 or g.206799.CDS.586 or g.206799.CDS.1361)

53. Glycyl-L-tyrosine transport via ABC system (GLYTYRabc)
   ATP [cytosol] + Glycyl-L-tyrosine [extracellular space] + H2O [cytosol] => ADP [cytosol] + Glycyl-L-tyrosine [cytosol] + H+ [cytosol] + phosphate [cytosol]
   Genes: g.206799.CDS.120 or g.206799.CDS.385 or g.206799.CDS.29 or (g.206799.CDS.586 or g.206799.CDS.1004 or g.206799.CDS.1361)

54. guanine transport in via proton symport (GUAt2)
   Guanine [extracellular space] + H+ [extracellular space] => Guanine [cytosol] + H+ [cytosol]

55. H2O Transport via Diffusion (H2Ot)
   H2O [extracellular space] <=> H2O [cytosol]

56. Heme transport via ABC system (HEMEti), EC 3.6.3.41
   ATP [cytosol] + H2O [cytosol] + Protoheme [extracellular space] => ADP [cytosol] + H+ [cytosol] + Protoheme [cytosol] + phosphate [cytosol]

57. Mercury (Hg+2) ABC transporter (HG2abc)
   ATP [cytosol] + H2O [cytosol] + Hg2+ [cytosol] => ADP [cytosol] + H+ [cytosol] + Hg2+ [extracellular space] + phosphate [cytosol]
   Genes: g.206799.CDS.1473 or g.206799.CDS.637

58. L-isoleucine transport via ABC system (ILEabc)
   ATP [cytosol] + H2O [cytosol] + L-isoleucine [extracellular space] => ADP [cytosol] + H+ [cytosol] + L-isoleucine [cytosol] + phosphate [cytosol]
   Genes: g.206799.CDS.1553 or g.206799.CDS.1044 or g.206799.CDS.1206 or g.206799.CDS.1752 or g.206799.CDS.1363

59. L-isoleucine reversible transport via proton symport (ILEt2r)
   H+ [extracellular space] + L-isoleucine [extracellular space] <=> H+ [cytosol] + L-isoleucine [cytosol]
   Genes: g.206799.CDS.1719

60. Lactose transport via PEP:Pyr PTS (LACpts), EC 2.8.3.1
   Lactose [extracellular space] + Phosphoenolpyruvate [cytosol] => Lactose 6-phosphate [cytosol] + Pyruvate [cytosol]
   Genes: (g.206799.CDS.203 or g.206799.CDS.773 or g.206799.CDS.436 or g.206799.CDS.333 or g.206799.CDS.920) or g.206799.CDS.266 or (g.206799.CDS.773 or g.206799.CDS.203 or g.206799.CDS.920 or g.206799.CDS.436 or g.206799.CDS.333)

61. L-leucine transport via ABC system (LEUabc)
   ATP [cytosol] + H2O [cytosol] + L-leucine [extracellular space] => ADP [cytosol] + H+ [cytosol] + L-leucine [cytosol] + phosphate [cytosol]
   Genes: g.206799.CDS.1553 or g.206799.CDS.1044 or g.206799.CDS.1206 or g.206799.CDS.1752 or g.206799.CDS.1363

62. L-leucine reversible transport via proton symport (LEUt2r)
   H+ [extracellular space] + L-leucine [extracellular space] <=> H+ [cytosol] + L-leucine [cytosol]
   Genes: g.206799.CDS.1719

63. L-lysine transport via ABC system (LYSabc), EC 3.6.3.21
   ATP [cytosol] + H2O [cytosol] + L-lysine [extracellular space] => ADP [cytosol] + H+ [cytosol] + L-lysine [cytosol] + phosphate [cytosol]
   Genes: g.206799.CDS.1475

64. maltohexaose transport via ABC system (MALTHXabc)
   ATP [cytosol] + H2O [cytosol] + Maltohexaose [extracellular space] => ADP [cytosol] + H+ [cytosol] + Maltohexaose [cytosol] + phosphate [cytosol]
   Genes: g.206799.CDS.1805 or g.206799.CDS.1713 or g.206799.CDS.1437

65. Maltotriose transport via ABC system (MALTTRabc), EC 3.6.3
   ATP [cytosol] + H2O [cytosol] + maltotriose [extracellular space] => ADP [cytosol] + H+ [cytosol] + maltotriose [cytosol] + phosphate [cytosol]
   Genes: unknown gene and g.206799.CDS.1713 and g.206799.CDS.1437 and g.206799.CDS.1805

66. maltose transport via ABC system (MALTabc), EC 3.6.3.19
   ATP [cytosol] + H2O [cytosol] + Maltose [extracellular space] => ADP [cytosol] + H+ [cytosol] + Maltose [cytosol] + phosphate [cytosol]
   Genes: ((g.206799.CDS.628 or g.206799.CDS.911) and (g.206799.CDS.589 or g.206799.CDS.406) and (g.206799.CDS.727 or g.206799.CDS.733)) or (g.206799.CDS.149 or g.206799.CDS.573) or (g.206799.CDS.1805 and g.206799.CDS.1713 and g.206799.CDS.1437)

67. maltose transport via PEP:Pyr PTS (MALTpts)
   Maltose [extracellular space] + Phosphoenolpyruvate [cytosol] => Maltose 6-phosphate [cytosol] + Pyruvate [cytosol]
   Genes: g.206799.CDS.208 and g.206799.CDS.160 and g.206799.CDS.354 and g.206799.CDS.160

68. mannotriose transport via ABC transporter (MANTRabc)
   ATP [cytosol] + H2O [cytosol] + mannotriose (beta-1,4) [extracellular space] => ADP [cytosol] + H+ [cytosol] + mannotriose (beta-1,4) [cytosol] + phosphate [cytosol]

69. D-mannose transport via PEP:Pyr PTS (MANpts)
   D-Mannose [extracellular space] + Phosphoenolpyruvate [cytosol] => D-Mannose 6-phosphate [cytosol] + Pyruvate [cytosol]
   Genes: g.206799.CDS.60 or (g.206799.CDS.690 and g.206799.CDS.509 and g.206799.CDS.354 and g.206799.CDS.690 and g.206799.CDS.208)

70. L-methionyl-L-alanine transport via ABC system (METALAabc)
   ATP [cytosol] + H2O [cytosol] + L-methionyl-L-alanine [extracellular space] => ADP [cytosol] + H+ [cytosol] + L-methionyl-L-alanine [cytosol] + phosphate [cytosol]
   Genes: g.206799.CDS.120 or g.206799.CDS.385 or g.206799.CDS.29 or (g.206799.CDS.586 or g.206799.CDS.1004 or g.206799.CDS.1361)

71. D-methionine transport via ABC system (METDabc)
   ATP [cytosol] + H2O [cytosol] + D-Methionine [extracellular space] => ADP [cytosol] + H+ [cytosol] + D-Methionine [cytosol] + phosphate [cytosol]
   Genes: g.206799.CDS.1444 and unknown gene and g.206799.CDS.1161

72. L-methionine S-oxide transport via ABC system (METSOX1abc)
   ATP [cytosol] + H2O [cytosol] + L-Methionine Sulfoxide [extracellular space] => ADP [cytosol] + H+ [cytosol] + L-Methionine Sulfoxide [cytosol] + phosphate [cytosol]
   Genes: g.206799.CDS.1161 and g.206799.CDS.1444 and unknown gene

73. L-methionine R-oxide transport via ABC system (METSOX2abc)
   ATP [cytosol] + H2O [cytosol] + L-methionine-R-sulfoxide [extracellular space] => ADP [cytosol] + H+ [cytosol] + L-methionine-R-sulfoxide [cytosol] + phosphate [cytosol]
   Genes: g.206799.CDS.1161 and g.206799.CDS.1444 and unknown gene

74. L-methionine transport via ABC system (METabc)
   ATP [cytosol] + H2O [cytosol] + L-methionine [extracellular space] => ADP [cytosol] + H+ [cytosol] + L-methionine [cytosol] + phosphate [cytosol]
   Genes: g.206799.CDS.1161 and unknown gene and g.206799.CDS.1444

75. Menaquinone Secretion/ Uptake (Menaquinone 8) (MK8t)
   Menaquinone 8 [cytosol] <=> Menaquinone 8 [extracellular space]

76. mannitol transport via PEP:Pyr PTS (MNLpts)
   D-Mannitol [extracellular space] + Phosphoenolpyruvate [cytosol] => D-Mannitol 1-phosphate [cytosol] + Pyruvate [cytosol]
   Genes: unknown genes and g.206799.CDS.208 and g.206799.CDS.354

77. manganese transport via ABC system (MNabc), EC 3.6.3.35
   ATP [cytosol] + H2O [cytosol] + Mn2+ [extracellular space] => ADP [cytosol] + H+ [cytosol] + Mn2+ [cytosol] + phosphate [cytosol]
   Genes: unknown gene and g.206799.CDS.1912 and g.206799.CDS.1777 and g.206799.CDS.1588

78. manganese transport in via proton symport (MNt2)
   H+ [extracellular space] + Mn2+ [extracellular space] => H+ [cytosol] + Mn2+ [cytosol]
   Genes: g.206799.CDS.68

79. Transport of Thf, Extracellular (MTHFTe)
   5-Methyltetrahydrofolate [cytosol] => 5-Methyltetrahydrofolate [extracellular space]

80. Nicotinic acid transport by proton symport reversible (NACt2r)
   H+ [cytosol] + Nicotinate [cytosol] <=> H+ [extracellular space] + Nicotinate [extracellular space]

81. Transport of Ammonium ion (NH4tb), EC 3.2.1.18
   Ammonium [extracellular space] <=> Ammonium [cytosol]

82. O2 Transport (Diffusion) (O2t)
   O2 [extracellular space] <=> O2 [cytosol]

83. ornithine transport via ABC system (ORNabc), EC 3.6.3.21
   ATP [cytosol] + H2O [cytosol] + Ornithine [extracellular space] => ADP [cytosol] + H+ [cytosol] + Ornithine [cytosol] + phosphate [cytosol]
   Genes: g.206799.CDS.1475

84. Lead (Pb+2) ABC transporter (PBt)
   ATP [cytosol] + H2O [cytosol] + Lead [cytosol] => ADP [cytosol] + H+ [cytosol] + Lead [extracellular space] + phosphate [cytosol]
   Genes: g.206799.CDS.1473 or g.206799.CDS.637

85. L-phenylalanine reversible transport via proton symport (PHEt2r)
   H+ [extracellular space] + L-phenylalanine [extracellular space] <=> H+ [cytosol] + L-phenylalanine [cytosol]

86. phosphate transport via ABC system (PIabc), EC 3.6.3.27
   ATP [cytosol] + H2O [cytosol] + phosphate [extracellular space] => ADP [cytosol] + H+ [cytosol] + 2 phosphate [cytosol]
   Genes: (g.206799.CDS.1276 or g.206799.CDS.1024) and (g.206799.CDS.1904 or g.206799.CDS.1889) and (g.206799.CDS.966 or g.206799.CDS.1059) and (g.206799.CDS.1683 or g.206799.CDS.1599 or g.206799.CDS.1465)

87. PIt7ir
   3 Sodium [extracellular space] + phosphate [extracellular space] => 3 Sodium [cytosol] + phosphate [cytosol]
   Genes: g.206799.CDS.853

88. Pantothenate transport via ECF transporter (PNTOabc)
   ATP [cytosol] + H2O [cytosol] + (R)-Pantothenate [extracellular space] => ADP [cytosol] + H+ [cytosol] + phosphate [cytosol] + (R)-Pantothenate [cytosol]

89. Putrescine-ABC transport (PTRCabc), EC 3.6.3.31
   ATP [cytosol] + H2O [cytosol] + Putrescine [extracellular space] => ADP [cytosol] + H+ [cytosol] + phosphate [cytosol] + Putrescine [cytosol]
   Genes: unknown gene and g.206799.CDS.1005 and g.206799.CDS.1917 and unknown genes and g.206799.CDS.1051 and g.206799.CDS.1618

90. Pyridoxamine transport via ECF transporter (PYDAMabc)
   ATP [cytosol] + H2O [cytosol] + Pyridoxamine [extracellular space] => ADP [cytosol] + H+ [cytosol] + phosphate [cytosol] + Pyridoxamine [cytosol]

91. Pyridoxine transport via ECF transporter (PYDXNabc)
   ATP [cytosol] + H2O [cytosol] + Pyridoxine [extracellular space] => ADP [cytosol] + H+ [cytosol] + phosphate [cytosol] + Pyridoxine [cytosol]

92. Pyridoxal transport via ECF transporter (PYDXabc)
   ATP [cytosol] + H2O [cytosol] + Pyridoxal [extracellular space] => ADP [cytosol] + H+ [cytosol] + phosphate [cytosol] + Pyridoxal [cytosol]

93. Ubiquinone-8 uptake via ABC transporter (Q8abc)
   ATP [cytosol] + H2O [cytosol] + Ubiquinone-8 [extracellular space] => ADP [cytosol] + H+ [cytosol] + phosphate [cytosol] + Ubiquinone-8 [cytosol]

94. raffinose transport via ABC system (import) (RAFFabc)
   ATP [cytosol] + H2O [cytosol] + Raffinose [extracellular space] => ADP [cytosol] + H+ [cytosol] + phosphate [cytosol] + Raffinose [cytosol]

95. riboflavin transport in via proton symport reversible (RIBFLVt2r)
   H+ [extracellular space] + Riboflavin [extracellular space] <=> H+ [cytosol] + Riboflavin [cytosol]
   Genes: g.206799.CDS.1561

96. salicin transport via PEP:Pyr PTS (SALCpts)
   Phosphoenolpyruvate [cytosol] + Salicin [extracellular space] => Pyruvate [cytosol] + Salicin 6-phosphate [cytosol]
   Genes: (g.206799.CDS.1605 or g.206799.CDS.1730 or g.206799.CDS.1494 or g.206799.CDS.1862) and g.206799.CDS.354 and (g.206799.CDS.1862 or g.206799.CDS.1605 or g.206799.CDS.1730 or g.206799.CDS.1494) and g.206799.CDS.208 and (g.206799.CDS.1730 or g.206799.CDS.1605 or g.206799.CDS.1494 or g.206799.CDS.1862)

97. D sorbitol transport via PEPPyr PTS (SBTpts)
   Phosphoenolpyruvate [cytosol] + D-glucitol [extracellular space] => Pyruvate [cytosol] + D-Sorbitol 6-phosphate [cytosol]
   Genes: unknown gene and g.206799.CDS.354 and unknown gene and g.206799.CDS.208 and unknown gene

98. Siroheme transport via ABC system (SHEMEabc)
   ATP [cytosol] + H2O [cytosol] + Siroheme [extracellular space] => ADP [cytosol] + H+ [cytosol] + phosphate [cytosol] + Siroheme [cytosol]

99. sulfate transport in via proton symport (SO4t2)
   H+ [extracellular space] + sulfate [extracellular space] <=> H+ [cytosol] + sulfate [cytosol]
   Genes: g.206799.CDS.1767

100. spermidine transport via ABC system (SPMDabc), EC 3.6.3.31
   ATP [cytosol] + H2O [cytosol] + Spermidine [extracellular space] => ADP [cytosol] + H+ [cytosol] + phosphate [cytosol] + Spermidine [cytosol]
   Genes: unknown gene and g.206799.CDS.1917 and g.206799.CDS.1005 and unknown genes and g.206799.CDS.1051 and g.206799.CDS.1618

101. Dopamine transport out via proton symport (SRTNt2)
   H+ [cytosol] + Serotonin [cytosol] => H+ [extracellular space] + Serotonin [extracellular space]

102. stachyose transport via ABC system (import) (STYSabc)
   ATP [cytosol] + H2O [cytosol] + Stachyose [extracellular space] => ADP [cytosol] + H+ [cytosol] + phosphate [cytosol] + Stachyose [cytosol]

103. succinate transport via proton symport (SUCCt2r)
   H+ [extracellular space] + Succinate [extracellular space] <=> H+ [cytosol] + Succinate [cytosol]

104. sucrose transport via PEP:Pyr PTS (SUCpts), EC 2.7.1.69
   Phosphoenolpyruvate [cytosol] + Sucrose [extracellular space] => Pyruvate [cytosol] + Sucrose 6-phosphate [cytosol]
   Genes: g.206799.CDS.1546 and g.206799.CDS.1546 and g.206799.CDS.208 and g.206799.CDS.354

105. Tetrahydrofolate secretion (THFte)
   5,6,7,8-Tetrahydrofolate [cytosol] => 5,6,7,8-Tetrahydrofolate [extracellular space]

106. Thiamine Transport in via Proton Antiport (THMt3)
   H+ [cytosol] + Thiamin [extracellular space] <=> H+ [extracellular space] + Thiamin [cytosol]

107. trehalose transport via PEP:Pyr PTS (TREpts), EC 2.7.1.69
   Phosphoenolpyruvate [cytosol] + Trehalose [extracellular space] => Pyruvate [cytosol] + alpha,alpha-Trehalose 6-phosphate [cytosol]
   Genes: unknown gene and g.206799.CDS.354 and unknown gene and g.206799.CDS.208

108. L-tryptophan reversible transport via proton symport (TRPt2r)
   H+ [extracellular space] + L-tryptophan [extracellular space] <=> H+ [cytosol] + L-tryptophan [cytosol]

109. Tryptamine transport out via proton symport (TRYPTAt2)
   H+ [cytosol] + Tryptamine [cytosol] => H+ [extracellular space] + Tryptamine [extracellular space]

110. L-tyrosine reversible transport via proton symport (TYRt2r)
   H+ [extracellular space] + L-tyrosine [extracellular space] <=> H+ [cytosol] + L-tyrosine [cytosol]

111. uracil transport in via proton symport (URAt2)
   H+ [extracellular space] + uracil [extracellular space] => H+ [cytosol] + uracil [cytosol]
   Genes: g.206799.CDS.1759

112. L-valine transport via ABC system (VALabc)
   ATP [cytosol] + H2O [cytosol] + L-valine [extracellular space] => ADP [cytosol] + H+ [cytosol] + phosphate [cytosol] + L-valine [cytosol]
   Genes: g.206799.CDS.1553 or g.206799.CDS.1044 or g.206799.CDS.1206 or g.206799.CDS.1752 or g.206799.CDS.1363

113. L-valine reversible transport via proton symport (VALt2r)
   H+ [extracellular space] + L-valine [extracellular space] <=> H+ [cytosol] + L-valine [cytosol]
   Genes: g.206799.CDS.1719

114. xanthine transport in via proton symport (XANt2)
   H+ [extracellular space] + Xanthine [extracellular space] => H+ [cytosol] + Xanthine [cytosol]
   Genes: g.206799.CDS.306

115. zinc transport via ABC system (ZNabc), EC 3.6.3.5
   ATP [cytosol] + H2O [cytosol] + Zinc [extracellular space] => ADP [cytosol] + H+ [cytosol] + phosphate [cytosol] + Zinc [cytosol]
   Genes: g.206799.CDS.774 and (g.206799.CDS.189 or g.206799.CDS.1401) and unknown gene

116. Major Facilitator(MFS) TCDB:2.A.1.14.6 (r2137)
   Chloride [extracellular space] <=> Chloride [cytosol]
   Genes: g.206799.CDS.1386 or g.206799.CDS.614

117. Copper transport via ABC system (Cuabc), EC 3.6.3.4
   ATP [cytosol] + Cu2+ [extracellular space] + H2O [cytosol] => ADP [cytosol] + Cu2+ [cytosol] + H+ [cytosol] + phosphate [cytosol]
   Genes: g.206799.CDS.452 or g.206799.CDS.1567 or g.206799.CDS.637 or g.206799.CDS.1473

118. Copper export via ATPase (Cut1), EC 3.6.3, 3.6.3.4
   ATP [cytosol] + Cu2+ [cytosol] + H2O [cytosol] => ADP [cytosol] + Cu2+ [extracellular space] + H+ [cytosol] + phosphate [cytosol]
   Genes: g.206799.CDS.452 or g.206799.CDS.1567 or g.206799.CDS.1473 or g.206799.CDS.637

119. Folate Transport via Proton Symport (FOLt)
   Folate [extracellular space] + H+ [extracellular space] <=> Folate [cytosol] + H+ [cytosol]

120. Folate secretion (FOLte)
   Folate [cytosol] => Folate [extracellular space]

121. potassium transport via uniport reversible (facilitated diffusion) (Kt1r)
   potassium [extracellular space] <=> potassium [cytosol]

122. potassium proton antiporter irreversible (Kt3)
   H+ [extracellular space] + potassium [cytosol] => H+ [cytosol] + potassium [extracellular space]
   Genes: g.206799.CDS.1341 or g.206799.CDS.968 or g.206799.CDS.1653 or g.206799.CDS.1233

123. malate-H+/na1[c]-lactate antiporter (L_LACNa1t)
   2 H+ [extracellular space] + L-lactate [cytosol] + L-malate [extracellular space] + Sodium [cytosol] <=> 2 H+ [cytosol] + L-lactate [extracellular space] + L-malate [cytosol] + Sodium [extracellular space]
   Genes: g.206799.CDS.1064

124. L-lactate reversible transport reversible (L_LACt)
   L-lactate [extracellular space] <=> L-lactate [cytosol]

125. L-lactate reversible transport in via proton symport irreversible (L_LACt2)
   H+ [extracellular space] + L-lactate [extracellular space] => H+ [cytosol] + L-lactate [cytosol]

126. Na+ lactate / malate H+ antiporter (MALLACDt)
   H+ [cytosol] + D-lactate [extracellular space] + L-malate [cytosol] + Sodium [extracellular space] <=> H+ [extracellular space] + D-lactate [cytosol] + L-malate [extracellular space] + Sodium [cytosol]
   Genes: g.206799.CDS.1064

127. na1[c]/malate symporter (MALNAt)
   L-malate [extracellular space] + Sodium [extracellular space] <=> L-malate [cytosol] + Sodium [cytosol]
   Genes: g.206799.CDS.1064

128. magnesium transport via ABC system (MG2abc), EC 3.6.3.2
   ATP [cytosol] + H2O [cytosol] + magnesium [extracellular space] => ADP [cytosol] + H+ [cytosol] + magnesium [cytosol] + phosphate [cytosol]

129. magnesium transport in/out via permease (no H+) (MGt5)
   magnesium [cytosol] <=> magnesium [extracellular space]
   Genes: g.206799.CDS.1774